Vitamin B6 metabolism in Ligilactobacillus salivarius DSM 20555 = ATCC 11741
Subsystem of Lactobacillus salivarius DSM 20555 = ATCC 11741 (Tjmoutinho/Lactobacillus), a genome-scale metabolic model of Ligilactobacillus salivarius DSM 20555 = ATCC 11741. It holds 7 reactions and 5 genes.
The model file names no subsystems; reactions are grouped by the subsystem or pathway that their identifiers have in BiGG, VMH, KEGG or MetaCyc, so a group may be only a fragment of its pathway.

1. D-erythrose 4-phosphate:NAD+ oxidoreductase (rxn01331_c), EC 1.2.1.72
   H2O + NAD + D-Erythrose4-phosphate => NADH + 2 H+ + 4-Phosphoerythronate  (cytosol)
   Genes: 1423799_._3_._peg_._843

2. ATP:pyridoxal 5'-phosphotransferase (rxn00124_c), EC 2.7.1.35
   ATP + Pyridoxal <=> ADP + Pyridoxal phosphate + H+  (cytosol)
   Genes: 1423799_._3_._peg_._295 or 1423799_._3_._peg_._1032

3. O-Phospho-4-hydroxy-L-threonine phospho-lyase (adding water) (rxn03446_c), EC 4.2.3.1
   H2O + 4-(Phosphonooxy)-threonine => Phosphate + 4-Hydroxy-L-threonine  (cytosol)
   Genes: 1423799_._3_._peg_._1029

4. ATP:pyridoxine 5'-phosphotransferase (rxn01396_c), EC 2.7.1.-, 2.7.1.35
   ATP + Pyridoxol <=> ADP + H+ + Pyridoxine phosphate  (cytosol)
   Genes: 1423799_._3_._peg_._295 or 1423799_._3_._peg_._1032

5. ATP:pyridoxal 5'-phosphotransferase (rxn01807_c), EC 2.7.1.35
   ATP + PM <=> ADP + H+ + Pyridoxamine phosphate  (cytosol)
   Genes: 1423799_._3_._peg_._295 or 1423799_._3_._peg_._1032

6. O-Phospho-4-hydroxy-L-threonine:2-oxoglutarate aminotransferase (rxn03445_c), EC 2.6.1.52
   2-Oxoglutarate + 4-(Phosphonooxy)-threonine <=> L-Glutamate + 2-Oxo-3-hydroxy-4-phosphobutanoate  (cytosol)
   Genes: 1423799_._3_._peg_._1798

7. Pyridoxal 5-phosphate synthase (rxn05144_c)
   L-Glutamine + Glyceraldehyde3-phosphate + D-Ribulose5-phosphate => 3 H2O + Phosphate + Pyridoxal phosphate + L-Glutamate + H+  (cytosol)

Genes: 1423799_._3_._peg_._843, 1423799_._3_._peg_._295, 1423799_._3_._peg_._1032, 1423799_._3_._peg_._1029, 1423799_._3_._peg_._1798